Fatty acid degradation in Toxoplasma gondii ME49
Subsystem of model_Tgondii_sampler (BioSystemsUM/merlinv4_paper), a genome-scale metabolic model of Toxoplasma gondii ME49. It holds 25 reactions and 16 genes.

- (S)-Hydroxyhexanoyl-CoA <-> H2O + trans-Hex-2-enoyl-CoA in the inside. (S)-Hydroxyhexanoyl-CoA <=> trans-Hex-2-enoyl-CoA + H2O (EC 4.2.1.74, 4.2.1.17), encoded by TGME49_317705 or TGME49_242390. KEGG R04749.
- Hexanoyl-CoA + FAD <-> trans-Hex-2-enoyl-CoA + FADH2 in the inside. Hexanoyl-CoA + FAD <=> trans-Hex-2-enoyl-CoA + FADH2 (EC 1.3.8.5, 1.3.8.1, 1.3.8.7, 1.3.8.8, 1.3.3.6), encoded by TGME49_205430 or TGME49_315480 or TGME49_266270 or TGME49_247500. KEGG R04751.
- Octanoyl-CoA + Acetyl-CoA <-> 3-Oxodecanoyl-CoA + CoA in the inside. Octanoyl-CoA + Acetyl-CoA <=> CoA + 3-Oxodecanoyl-CoA (EC 2.3.1.16), encoded by TGME49_273740. KEGG R03778.
- Oxygen + Fatty acid + [Reduced NADPH---hemoprotein reductase] <-> H2O + [Oxidized NADPH---hemoprotein reductase] + alpha-Hydroxy fatty acid in the inside. [Reduced NADPH---hemoprotein reductase] + Fatty acid + Oxygen <=> alpha-Hydroxy fatty acid + [Oxidized NADPH---hemoprotein reductase] + H2O (EC 1.14.14.1), encoded by TGME49_315770. KEGG R04121.
- FAD + Glutaryl-CoA <-> Crotonoyl-CoA + FADH2 + CO2 in the inside. Glutaryl-CoA + FAD <=> FADH2 + Crotonoyl-CoA + CO2 (EC 1.3.8.6), encoded by TGME49_231900. KEGG R02487.
- (S)-3-Hydroxybutanoyl-CoA <-> H2O + Crotonoyl-CoA in the inside. (S)-3-Hydroxybutanoyl-CoA <=> Crotonoyl-CoA + H2O (EC 4.2.1.17), encoded by TGME49_317705 or TGME49_242390. KEGG R03026.
- Butanoyl-CoA + FAD <-> Crotonoyl-CoA + FADH2 in the inside. Butanoyl-CoA + FAD <=> FADH2 + Crotonoyl-CoA (EC 1.3.8.1, 1.3.8.7, 1.3.3.6), encoded by TGME49_315480 or TGME49_247500. KEGG R01175.
- Lauroyl-CoA + Acetyl-CoA <-> 3-Oxotetradecanoyl-CoA + CoA in the inside. Lauroyl-CoA + Acetyl-CoA <=> CoA + 3-Oxotetradecanoyl-CoA (EC 2.3.1.16), encoded by TGME49_273740. KEGG R03858.
- Tetradecanoyl-CoA + Acetyl-CoA <-> 3-Oxopalmitoyl-CoA + CoA in the inside. Tetradecanoyl-CoA + Acetyl-CoA <=> CoA + 3-Oxopalmitoyl-CoA (EC 2.3.1.155, 2.3.1.16), encoded by TGME49_273740. KEGG R03991.
- Octanoyl-CoA + FAD <-> trans-Oct-2-enoyl-CoA + FADH2 in the inside. Octanoyl-CoA + FAD <=> trans-Oct-2-enoyl-CoA + FADH2 (EC 1.3.8.7, 1.3.8.8, 1.3.3.6), encoded by TGME49_247500 or TGME49_315480. KEGG R03777.
- (S)-3-Hydroxyoctanoyl-CoA <-> trans-Oct-2-enoyl-CoA + H2O in the inside. (S)-3-Hydroxyoctanoyl-CoA <=> trans-Oct-2-enoyl-CoA + H2O (EC 4.2.1.74, 4.2.1.17), encoded by TGME49_317705 or TGME49_242390. KEGG R04746.
- FAD + Tetradecanoyl-CoA <-> trans-Tetradec-2-enoyl-CoA + FADH2 in the inside. Tetradecanoyl-CoA + FAD <=> trans-Tetradec-2-enoyl-CoA + FADH2 (EC 1.3.8.7, 1.3.8.8, 1.3.8.9, 1.3.3.6), encoded by TGME49_247500 or TGME49_315480. KEGG R03990.
- (S)-3-Hydroxytetradecanoyl-CoA <-> H2O + trans-Tetradec-2-enoyl-CoA in the inside. (S)-3-Hydroxytetradecanoyl-CoA <=> trans-Tetradec-2-enoyl-CoA + H2O (EC 4.2.1.74, 4.2.1.17), encoded by TGME49_317705 or TGME49_242390. KEGG R04740.
- ATP + Hexadecanoic acid + CoA <-> Diphosphate + AMP + Palmitoyl-CoA in the inside. ATP + Hexadecanoic acid + CoA <=> AMP + Palmitoyl-CoA + Diphosphate (EC 6.2.1.3), encoded by TGME49_310080 or TGME49_243800 or TGME49_247760 or TGME49_297220 or TGME49_310150. KEGG R01280.
- FAD + Palmitoyl-CoA <-> trans-Hexadec-2-enoyl-CoA + FADH2 in the inside. Palmitoyl-CoA + FAD <=> trans-Hexadec-2-enoyl-CoA + FADH2 (EC 1.3.8.7, 1.3.8.8, 1.3.8.9, 1.3.3.6), encoded by TGME49_247500 or TGME49_315480. KEGG R01279.
- (S)-3-Hydroxyhexadecanoyl-CoA <-> H2O + trans-Hexadec-2-enoyl-CoA in the inside. (S)-3-Hydroxyhexadecanoyl-CoA <=> trans-Hexadec-2-enoyl-CoA + H2O (EC 4.2.1.74, 4.2.1.17), encoded by TGME49_242390 or TGME49_317705. KEGG R04738.
- FAD + Decanoyl-CoA <-> FADH2 + trans-Dec-2-enoyl-CoA in the inside. Decanoyl-CoA + FAD <=> trans-Dec-2-enoyl-CoA + FADH2 (EC 1.3.8.7, 1.3.8.8, 1.3.3.6), encoded by TGME49_315480 or TGME49_247500. KEGG R04754.
- (S)-Hydroxydecanoyl-CoA <-> H2O + trans-Dec-2-enoyl-CoA in the inside. (S)-Hydroxydecanoyl-CoA <=> trans-Dec-2-enoyl-CoA + H2O (EC 4.2.1.74, 4.2.1.17), encoded by TGME49_242390 or TGME49_317705. KEGG R04744.
- FAD + Lauroyl-CoA <-> FADH2 + 2-trans-Dodecenoyl-CoA in the inside. Lauroyl-CoA + FAD <=> 2-trans-Dodecenoyl-CoA + FADH2 (EC 1.3.8.7, 1.3.8.8, 1.3.3.6), encoded by TGME49_315480 or TGME49_247500. KEGG R03857.
- (S)-3-Hydroxydodecanoyl-CoA <-> H2O + 2-trans-Dodecenoyl-CoA in the inside. (S)-3-Hydroxydodecanoyl-CoA <=> 2-trans-Dodecenoyl-CoA + H2O (EC 4.2.1.74, 4.2.1.17), encoded by TGME49_242390 or TGME49_317705. KEGG R04170.
- Decanoyl-CoA + Acetyl-CoA <-> CoA + 3-Oxododecanoyl-CoA in the inside. Decanoyl-CoA + Acetyl-CoA <=> CoA + 3-Oxododecanoyl-CoA (EC 2.3.1.16), encoded by TGME49_273740. KEGG R04742.
- Acyl-carrier protein + Long-chain fatty acid + ATP <-> Diphosphate + Long-chain acyl-[acyl-carrier protein] + AMP in the inside. ATP + Long-chain fatty acid + Acyl-carrier protein <=> AMP + Diphosphate + Long-chain acyl-[acyl-carrier protein] (EC 6.2.1.20), encoded by TGME49_326200. KEGG R01406.
- 2 Acetyl-CoA <-> Acetoacetyl-CoA + CoA in the inside. 2 Acetyl-CoA <=> CoA + Acetoacetyl-CoA (EC 2.3.1.9, 2.3.1.16), encoded by TGME49_273740 or TGME49_301120. KEGG R00238.
- Hexanoyl-CoA + Acetyl-CoA <-> 3-Oxooctanoyl-CoA + CoA in the inside. Hexanoyl-CoA + Acetyl-CoA <=> CoA + 3-Oxooctanoyl-CoA (EC 2.3.1.16), encoded by TGME49_273740. KEGG R04747.
- Butanoyl-CoA + Acetyl-CoA <-> 3-Oxohexanoyl-CoA + CoA in the inside. Acetyl-CoA + Butanoyl-CoA <=> CoA + 3-Oxohexanoyl-CoA (EC 2.3.1.9, 2.3.1.16), encoded by TGME49_273740. KEGG R01177.

Genes: TGME49_317705, TGME49_242390, TGME49_273740, TGME49_315770, TGME49_231900, TGME49_247500, TGME49_315480, TGME49_310080, TGME49_243800, TGME49_247760, TGME49_297220, TGME49_310150, TGME49_326200, TGME49_205430, TGME49_266270, TGME49_301120